Nitrogen metabolism in Saccharomyces cerevisiae S288C
Subsystem of iFF708 (TelmaAfonso/DeYeast), a genome-scale metabolic model of Saccharomyces cerevisiae S288C. It holds 3 reactions and 2 genes.

1. Probable hydrolase NIT2, EC 3.5.-.-
   indole-3-acetonitrile_C10H8N2 → NH3_H3N + indoleacetate_C10H9NO2  (cytosol)
   Genes: NIT2

2. Urea carboxylase, EC 6.3.4.6
   ATP_C10H16N5O13P3 + urea_CH4N2O + CO2_CO2 ⇌ phosphate_H3O4P + urea-1-carboxylate_C2H4N2O3 + ADP_C10H15N5O10P2  (cytosol)
   Genes: DUR12

3. Allophanate hydrolase, EC 3.5.1.54
   urea-1-carboxylate_C2H4N2O3 → 2 NH3_H3N + 2 CO2_CO2  (cytosol)
   Genes: DUR12